Roseburia intestinalis L1-82 (cgj-tang/MAMBO_MCMC_run): Citric Acid Cycle
Organism: Roseburia intestinalis
4 reactions and 7 genes.
The model file names no subsystems; reactions are grouped by the subsystem or pathway that their identifiers have in BiGG, VMH, KEGG or MetaCyc, so a group may be only a fragment of its pathway.

- Fumarate + Water <=> (S)-malate(2-) in the cytosol. fumarase (EC 4.2.1.2), encoded by 536231.5.peg.2322 or 536231.5.peg.2323.
- Isocitrate + Nicotinamide adenine dinucleotide phosphate => 2-Oxoglutarate + carbon dioxide + Nicotinamide adenine dinucleotide phosphate - reduced in the cytosol. isocitrate dehydrogenase (NADP) (EC 1.1.1.42), encoded by 536231.5.peg.3748.
- Citrate + Coenzyme A + proton <=> Acetyl-CoA + Water + Oxaloacetate in the cytosol. Oxaloacetate synthase, reversible (EC 2.3.3.1, 2.3.3.3, 4.1.3.7), encoded by 536231.5.peg.2603 or 536231.5.peg.2983 or 536231.5.peg.908.
- ATP + Oxaloacetate <=> ADP + carbon dioxide + Phosphoenolpyruvate in the cytosol. phosphoenolpyruvate carboxykinase (EC 4.1.1.49), encoded by 536231.5.peg.2599.

Genes: 536231.5.peg.2322, 536231.5.peg.2323, 536231.5.peg.3748, 536231.5.peg.2603, 536231.5.peg.2983, 536231.5.peg.908, 536231.5.peg.2599